Generated from BioCyc Pathway/Genome Database (SystemsBioinformatics/pub-data): PWY-5137, FAO-PWY
Organism: Pseudomonas putida KT2440
9 reactions and 1 gene.

1. ENOYL-COA-DELTA-ISOM-RXN-POLYMER-INST-CIS-DELTA3-ENOYL-COA-C0-H0//CROTONYL-COA.54., EC 5.3.3.8
   POLYMER-INST-CIS-DELTA3-ENOYL-COA-C0-H0 -> crotonyl-CoA  (CCO-CYTOSOL)
   Genes: PP_3284
   Note: BIOCYC: ENOYL-COA-DELTA-ISOM-RXN

2. ENOYL-COA-DELTA-ISOM-RXN-POLYMER-INST-CIS-DELTA3-ENOYL-COA-C2-H4//CPD0-2121.51., EC 5.3.3.8
   POLYMER-INST-CIS-DELTA3-ENOYL-COA-C2-H4 -> trans-hex-2-enoyl-CoA  (CCO-CYTOSOL)
   Genes: PP_3284
   Note: BIOCYC: ENOYL-COA-DELTA-ISOM-RXN

3. ENOYL-COA-DELTA-ISOM-RXN-POLYMER-INST-CIS-DELTA3-ENOYL-COA-C4-H8//CPD0-2108.51., EC 5.3.3.8
   POLYMER-INST-CIS-DELTA3-ENOYL-COA-C4-H8 -> (2E)-oct-2-enoyl-CoA  (CCO-CYTOSOL)
   Genes: PP_3284
   Note: BIOCYC: ENOYL-COA-DELTA-ISOM-RXN

4. ENOYL-COA-DELTA-ISOM-RXN-CPD-14925//T2-DECENOYL-COA.27., EC 5.3.3.8
   (3Z)-dec-3-enoyl-CoA -> (2E)-dec-2-enoyl-CoA  (CCO-CYTOSOL)
   Genes: PP_3284
   Note: BIOCYC: ENOYL-COA-DELTA-ISOM-RXN

5. ENOYL-COA-DELTA-ISOM-RXN-CPD-7221//POLYMER-INST-TRANS-D2-ENOYL-COA-C8-H16.49., EC 5.3.3.8
   (3Z)-dodec-3-enoyl-CoA -> POLYMER-INST-TRANS-D2-ENOYL-COA-C8-H16  (CCO-CYTOSOL)
   Genes: PP_3284
   Note: BIOCYC: ENOYL-COA-DELTA-ISOM-RXN

6. ENOYL-COA-DELTA-ISOM-RXN-POLYMER-INST-CIS-DELTA3-ENOYL-COA-C10-H20//CPD-15568.53., EC 5.3.3.8
   POLYMER-INST-CIS-DELTA3-ENOYL-COA-C10-H20 -> 2E)-tetradec-2-enoyl-CoA  (CCO-CYTOSOL)
   Genes: PP_3284
   Note: BIOCYC: ENOYL-COA-DELTA-ISOM-RXN

7. ENOYL-COA-DELTA-ISOM-RXN-POLYMER-INST-CIS-DELTA3-ENOYL-COA-C12-H24//CPD0-2117.53., EC 5.3.3.8
   POLYMER-INST-CIS-DELTA3-ENOYL-COA-C12-H24 -> trans-hexadec-2-enoyl-CoA  (CCO-CYTOSOL)
   Genes: PP_3284
   Note: BIOCYC: ENOYL-COA-DELTA-ISOM-RXN

8. ENOYL-COA-DELTA-ISOM-RXN-POLYMER-INST-CIS-DELTA3-ENOYL-COA-C14-H28//CPD-10262.53., EC 5.3.3.8
   POLYMER-INST-CIS-DELTA3-ENOYL-COA-C14-H28 -> (2E)-octadec-2-enoyl-CoA  (CCO-CYTOSOL)
   Genes: PP_3284
   Note: BIOCYC: ENOYL-COA-DELTA-ISOM-RXN

9. ENOYL-COA-DELTA-ISOM-RXN-POLYMER-INST-CIS-DELTA3-ENOYL-COA-C16-H32//CPD-14928.53., EC 5.3.3.8
   POLYMER-INST-CIS-DELTA3-ENOYL-COA-C16-H32 -> phytenoyl-CoA  (CCO-CYTOSOL)
   Genes: PP_3284
   Note: BIOCYC: ENOYL-COA-DELTA-ISOM-RXN